Biosynthesis of secondary metabolites - Campylobacter coli RM5611 (part 2 of 2)
KEGG pathway ccoi01110
Organism: Campylobacter coli RM5611 (Prokaryotes > Bacteria > Campylobacterota > Campylobacter)
The steps and any description are KEGG's general ones. This genome's genes are matched to them by orthology.

## Further reactions
Indoleglycerol phosphate <=> Indole. Indoleglycerol phosphate <=> Indole + D-Glyceraldehyde 3-phosphate (R02340, EC 4.2.1.20). Catalysed by tryptophan synthase alpha chain: YSU_07135; tryptophan synthase beta chain: YSU_07140.
L-Methionine <=> S-Adenosyl-L-methionine. Orthophosphate + Diphosphate + S-Adenosyl-L-methionine <=> ATP + L-Methionine + H2O (R00177, EC 2.5.1.6). Catalysed by S-adenosylmethionine synthetase: YSU_03510.
Chorismate <=> Prephenate (R01715, EC 5.4.99.5). Catalysed by chorismate mutase / prephenate dehydratase: YSU_07310.
Prephenate <=> Phenylpyruvate. Prephenate <=> Phenylpyruvate + H2O + CO2 (R01373, EC 4.2.1.51). Catalysed by chorismate mutase / prephenate dehydratase: YSU_07310.
Phenylpyruvate <=> L-Phenylalanine. L-Phenylalanine + 2-Oxoglutarate <=> Phenylpyruvate + L-Glutamate (R00694, EC 2.6.1.1, 2.6.1.9). Catalysed by aspartate aminotransferase: YSU_05250; histidinol-phosphate aminotransferase: YSU_07305.
L-Arogenate <=> L-Phenylalanine. L-Arogenate <=> L-Phenylalanine + H2O + CO2 (R00691, EC 4.2.1.51). Catalysed by chorismate mutase / prephenate dehydratase: YSU_07310.
trans,trans-Farnesyl diphosphate <=> di-trans,poly-cis-Undecaprenyl diphosphate. trans,trans-Farnesyl diphosphate + 8 Isopentenyl diphosphate <=> di-trans,poly-cis-Undecaprenyl diphosphate + 8 Diphosphate (R06447, EC 2.5.1.31). Catalysed by undecaprenyl diphosphate synthase: YSU_04925.
trans,trans-Farnesyl diphosphate <=> all-trans-Octaprenyl diphosphate. trans,trans-Farnesyl diphosphate + 5 Isopentenyl diphosphate <=> all-trans-Octaprenyl diphosphate + 5 Diphosphate (R09248, EC 2.5.1.90). Catalysed by octaprenyl-diphosphate synthase: YSU_06160.
Acyl-carrier protein + Malonyl-CoA <=> Malonyl-[acyl-carrier protein]. Malonyl-CoA + Acyl-carrier protein <=> CoA + Malonyl-[acyl-carrier protein] (R01626, EC 2.3.1.39). Catalysed by [acyl-carrier-protein] S-malonyltransferase: YSU_08320.
Acetyl-CoA <=> Malonyl-CoA. ATP + Acetyl-CoA + HCO3- <=> ADP + Orthophosphate + Malonyl-CoA (R00742, EC 6.4.1.2). Catalysed by acetyl-CoA carboxylase, biotin carboxylase subunit: YSU_02435; acetyl-CoA carboxylase carboxyl transferase subunit alpha: YSU_06670; acetyl-CoA carboxylase carboxyl transferase subunit beta: YSU_08260; acetyl-CoA carboxylase biotin carboxyl carrier protein: YSU_02430.
Acetate <=> Acetyl-CoA. ATP + Acetate + CoA <=> AMP + Diphosphate + Acetyl-CoA (R00235, EC 6.2.1.1). Catalysed by acetyl-CoA synthetase: YSU_01240.
Malonyl-CoA <=> Dodecanoyl-[acyl-carrier protein]. Malonyl-CoA + Acetyl-CoA <=> Dodecanoyl-[acyl-carrier protein] (R11671). Catalysed by 3-oxoacyl-[acyl-carrier protein] reductase: YSU_06695; enoyl-[acyl-carrier protein] reductase I: YSU_01905; [acyl-carrier-protein] S-malonyltransferase: YSU_08320.
L-Aspartate <=> Oxaloacetate. L-Aspartate + 2-Oxoglutarate <=> Oxaloacetate + L-Glutamate (R00355, EC 2.6.1.1). Catalysed by aspartate aminotransferase: YSU_05250.
Oxaloacetate <=> Phosphoenolpyruvate. ATP + Oxaloacetate <=> ADP + Phosphoenolpyruvate + CO2 (R00341, EC 4.1.1.49). Catalysed by phosphoenolpyruvate carboxykinase (ATP): YSU_04215.
Pyruvate <=> Phosphoenolpyruvate. ATP + Pyruvate <=> ADP + Phosphoenolpyruvate (R00200, EC 2.7.1.40). Catalysed by pyruvate kinase: YSU_06925.
Pyruvate <=> Acetyl-CoA. 2 Reduced ferredoxin + Acetyl-CoA + CO2 + 2 H+ <=> 2 Oxidized ferredoxin + Pyruvate + CoA (R01196, EC 1.2.7.1, 1.2.7.11). Catalysed by 2-oxoglutarate/2-oxoacid ferredoxin oxidoreductase subunit alpha: YSU_06185; 2-oxoglutarate/2-oxoacid ferredoxin oxidoreductase subunit beta: YSU_06180; pyruvate-ferredoxin/flavodoxin oxidoreductase: YSU_01545.
4-Coumarate <=> 4-Hydroxystyrene. 4-Coumarate <=> 4-Hydroxystyrene + CO2 (R02952, EC 4.1.1.102). Catalysed by flavin prenyltransferase: YSU_05220.
L-Tyrosine <=> 3-(4-Hydroxyphenyl)pyruvate. L-Tyrosine + 2-Oxoglutarate <=> 3-(4-Hydroxyphenyl)pyruvate + L-Glutamate (R00734, EC 2.6.1.1, 2.6.1.9). Catalysed by aspartate aminotransferase: YSU_05250; histidinol-phosphate aminotransferase: YSU_07305.
Dimethylallyl diphosphate <=> tRNA containing 6-isopentenyladenosine. Dimethylallyl diphosphate + tRNA adenine <=> Diphosphate + tRNA containing 6-isopentenyladenosine (R01122, EC 2.5.1.75). Catalysed by tRNA dimethylallyltransferase: YSU_08060.
Dimethylallyl diphosphate <=> 1-Hydroxy-2-methyl-2-butenyl 4-diphosphate. Dimethylallyl diphosphate + 2 Oxidized ferredoxin + H2O <=> 1-Hydroxy-2-methyl-2-butenyl 4-diphosphate + 2 Reduced ferredoxin + 2 H+ (R08210, EC 1.17.7.4). Catalysed by 4-hydroxy-3-methylbut-2-en-1-yl diphosphate reductase: YSU_04395.
Chorismate <=> 3-[(1-Carboxyvinyl)oxy]benzoate. Chorismate <=> 3-[(1-Carboxyvinyl)oxy]benzoate + H2O (R10666, EC 4.2.1.151). Catalysed by chorismate dehydratase: YSU_02460.
3-[(1-Carboxyvinyl)oxy]benzoate <=> 6-Amino-6-deoxyfutalosine. S-Adenosyl-L-methionine + 3-[(1-Carboxyvinyl)oxy]benzoate + H2O <=> 6-Amino-6-deoxyfutalosine + L-Methionine + HCO3- (R10667, EC 2.5.1.120). Catalysed by aminodeoxyfutalosine synthase: YSU_02050.
6-Amino-6-deoxyfutalosine <=> Dehypoxanthine futalosine. 6-Amino-6-deoxyfutalosine + H2O <=> Dehypoxanthine futalosine + Adenine (R10668, EC 3.2.2.30). Catalysed by adenosylhomocysteine/aminodeoxyfutalosine nucleosidase: YSU_08315.
Dehypoxanthine futalosine <=> Cyclic dehypoxanthine futalosine. Dehypoxanthine futalosine + S-Adenosyl-L-methionine <=> Cyclic dehypoxanthine futalosine + 5'-Deoxyadenosine + L-Methionine (R08588, EC 1.21.98.1). Catalysed by cyclic dehypoxanthinyl futalosine synthase: YSU_06565.
Cyclic dehypoxanthine futalosine <=> 1,4-Dihydroxy-6-naphthoate. Cyclic dehypoxanthine futalosine <=> 1,4-Dihydroxy-6-naphthoate + Glycerone (R08589, EC 4.1.99.29). Catalysed by 5,8-dihydroxy-2-naphthoate synthase: YSU_08490.
6-Amino-6-deoxyfutalosine <=> Futalosine. 6-Amino-6-deoxyfutalosine + H2O <=> Futalosine + Ammonia (R10695, EC 3.5.4.40). Catalysed by aminodeoxyfutalosine deaminase: YSU_00335.
2-Oxoglutarate <=> Succinyl-CoA. 2 Reduced ferredoxin + Succinyl-CoA + CO2 + 2 H+ <=> 2 Oxidized ferredoxin + 2-Oxoglutarate + CoA (R01197, EC 1.2.7.11, 1.2.7.3). Catalysed by 2-oxoglutarate/2-oxoacid ferredoxin oxidoreductase subunit alpha: YSU_06185; 2-oxoglutarate/2-oxoacid ferredoxin oxidoreductase subunit beta: YSU_06180; 2-oxoglutarate ferredoxin oxidoreductase subunit delta: oorD (YSU_06190); 2-oxoglutarate ferredoxin oxidoreductase subunit gamma: oorC (YSU_06175).
L-Glutamate <=> 2-Oxoglutarate. 2 L-Glutamate + NADP+ <=> L-Glutamine + 2-Oxoglutarate + NADPH + H+ (R00114, EC 1.4.1.13). Catalysed by glutamate synthase (NADPH) large chain: YSU_00065; glutamate synthase (NADPH) small chain: YSU_00070.
L-Glutamate <=> L-Glutamyl 5-phosphate. ATP + L-Glutamate <=> ADP + L-Glutamyl 5-phosphate (R00239, EC 2.7.2.11). Catalysed by glutamate 5-kinase: YSU_08435.
L-Glutamate <=> N-Acetyl-L-glutamate. Acetyl-CoA + L-Glutamate <=> CoA + N-Acetyl-L-glutamate (R00259, EC 2.3.1.1). Catalysed by N-acetylglutamate synthase: YSU_07790.
N-Acetyl-L-glutamate <=> N-Acetyl-L-glutamate 5-phosphate. ATP + N-Acetyl-L-glutamate <=> ADP + N-Acetyl-L-glutamate 5-phosphate (R02649, EC 2.7.2.8). Catalysed by acetylglutamate kinase: YSU_07785.
Uroporphyrinogen I <=> Coproporphyrinogen I. Uroporphyrinogen I <=> Coproporphyrinogen I + 4 CO2 (R04972, EC 4.1.1.37). Catalysed by uroporphyrinogen decarboxylase: YSU_02725.
Heme <=> Biliverdin-IX-delta. Heme + 3 Reduced acceptor + 3 Oxygen <=> Biliverdin-IX-delta + CO + Fe2+ + 3 Acceptor + 3 H2O (R11816, EC 1.14.99.58). Catalysed by heme oxygenase (biliverdin-IX-beta and delta-forming): YSU_00790.
3-Phospho-D-glycerate <=> 3-Phospho-D-glyceroyl phosphate. ATP + 3-Phospho-D-glycerate <=> ADP + 3-Phospho-D-glyceroyl phosphate (R01512, EC 2.7.2.3). Catalysed by phosphoglycerate kinase: pgk (YSU_01895).
3-Phospho-D-glycerate <=> 3-Phosphonooxypyruvate. 3-Phospho-D-glycerate + NAD+ <=> 3-Phosphonooxypyruvate + NADH + H+ (R01513, EC 1.1.1.95). Catalysed by D-3-phosphoglycerate dehydrogenase / 2-oxoglutarate reductase: YSU_04410.
L-Serine <=> Pyruvate. L-Serine <=> Pyruvate + Ammonia (R00220, EC 4.3.1.17, 4.3.1.19). Catalysed by L-serine dehydratase: YSU_00695; threonine dehydratase: YSU_04905.
L-Serine <=> O-Phospho-L-serine. O-Phospho-L-serine + H2O <=> L-Serine + Orthophosphate (R00582, EC 3.1.3.3). Catalysed by phosphoserine phosphatase: YSU_07495.
O-Phospho-L-serine <=> 3-Phosphonooxypyruvate. O-Phospho-L-serine + 2-Oxoglutarate <=> 3-Phosphonooxypyruvate + L-Glutamate (R04173, EC 2.6.1.52). Catalysed by phosphoserine aminotransferase: YSU_07245.
L-Cystathionine <=> L-Homocysteine. L-Cystathionine + H2O <=> L-Homocysteine + Ammonia + Pyruvate (R01286, EC 4.4.1.13). Catalysed by cysteine-S-conjugate beta-lyase: YSU_01935.
2-(2'-Methylthio)ethylmalic acid <=> 3-(2'-Methylthio)ethylmalic acid (R08620, EC 4.2.1.170). Catalysed by 3-isopropylmalate/(R)-2-methylmalate dehydratase large subunit: YSU_08715.
2-Oxo-5-methylthiopentanoic acid <=> Homomethionine. 2-Oxo-5-methylthiopentanoic acid + L-Amino acid <=> Homomethionine + 2-Oxo acid (R08622, EC 2.6.1.-). Catalysed by branched-chain amino acid aminotransferase: YSU_07605.
L-Homocysteine <=> L-Methionine. 5-Methyltetrahydropteroyltri-L-glutamate + L-Homocysteine <=> Tetrahydropteroyltri-L-glutamate + L-Methionine (R04405, EC 2.1.1.14). Catalysed by 5-methyltetrahydropteroyltriglutamate--homocysteine methyltransferase: YSU_03015.
2-Phospho-D-glycerate <=> Phosphoenolpyruvate. 2-Phospho-D-glycerate <=> Phosphoenolpyruvate + H2O (R00658, EC 4.2.1.11). Catalysed by enolase 1/2/3: eno (YSU_08480).
2-Phospho-D-glycerate <=> 3-Phospho-D-glycerate (R01518, EC 5.4.2.12). Catalysed by 2,3-bisphosphoglycerate-independent phosphoglycerate mutase: YSU_06700.
Ammonia <=> L-Glutamine. L-Glutamine + H2O <=> L-Glutamate + Ammonia (R00256, EC 3.5.1.2, 6.3.5.5). Catalysed by carbamoyl-phosphate synthase small subunit: YSU_01445; phosphoribosylformylglycinamidine synthase subunit PurQ / glutaminase: YSU_06280.
L-Proline <=> (S)-1-Pyrroline-5-carboxylate. L-Proline + NAD+ <=> (S)-1-Pyrroline-5-carboxylate + NADH + H+ (R01248, EC 1.5.1.2). Catalysed by pyrroline-5-carboxylate reductase: YSU_03640.
L-Proline <=> (S)-1-Pyrroline-5-carboxylate. L-Proline + NADP+ <=> (S)-1-Pyrroline-5-carboxylate + NADPH + H+ (R01251, EC 1.5.1.2). Catalysed by pyrroline-5-carboxylate reductase: YSU_03640.
L-Proline <=> (S)-1-Pyrroline-5-carboxylate. L-Proline + Quinone <=> (S)-1-Pyrroline-5-carboxylate + Hydroquinone (R01253, EC 1.5.5.2). Catalysed by RHH-type transcriptional regulator, proline utilization regulon repressor / proline dehydrogenase / delta 1-pyrroline-5-carboxylate dehydrogenase: YSU_01400.
Phosphatidylserine <=> Phosphatidylethanolamine. Phosphatidylserine <=> Phosphatidylethanolamine + CO2 (R02055, EC 4.1.1.65). Catalysed by phosphatidylserine decarboxylase: YSU_03420, YSU_04815.
Phosphatidate <=> CDP-diacylglycerol. CTP + Phosphatidate <=> Diphosphate + CDP-diacylglycerol (R01799, EC 2.7.7.41). Catalysed by phosphatidate cytidylyltransferase: YSU_02155.
Phosphatidate <=> 1-Acyl-sn-glycerol 3-phosphate. Phosphatidate + CoA <=> 1-Acyl-sn-glycerol 3-phosphate + Acyl-CoA (R02241, EC 2.3.1.51). Catalysed by 1-acyl-sn-glycerol-3-phosphate acyltransferase: YSU_06270.
1,2-Diacyl-sn-glycerol <=> Phosphatidate. ATP + 1,2-Diacyl-sn-glycerol <=> ADP + Phosphatidate (R02240, EC 2.7.1.107). Catalysed by diacylglycerol kinase (ATP): YSU_07650.
Phosphatidylcholine <=> (9Z,12Z,15Z)-Octadecatrienoic acid. Phosphatidylcholine + H2O <=> 1-Acyl-sn-glycero-3-phosphocholine + (9Z,12Z,15Z)-Octadecatrienoic acid (R07859, EC 3.1.1.4). Catalysed by phospholipase A1/A2: YSU_02135.
Phosphatidylcholine <=> (9Z,12Z,15Z)-Octadecatrienoic acid. Phosphatidylcholine + H2O <=> 2-Acyl-sn-glycero-3-phosphocholine + (9Z,12Z,15Z)-Octadecatrienoic acid (R07860, EC 3.1.1.32). Catalysed by phospholipase A1/A2: YSU_02135.
ADP <=> ATP. ATP + NDP <=> ADP + Nucleoside triphosphate (R00331, EC 2.7.4.6). Catalysed by nucleoside-diphosphate kinase: ndk (YSU_07220).
L-Glutamate 5-semialdehyde <=> L-Glutamyl 5-phosphate. L-Glutamate 5-semialdehyde + Orthophosphate + NADP+ <=> L-Glutamyl 5-phosphate + NADPH + H+ (R03313, EC 1.2.1.41). Catalysed by glutamate-5-semialdehyde dehydrogenase: proA (YSU_06095).
N-Acetyl-L-glutamate 5-semialdehyde <=> N-Acetyl-L-glutamate 5-phosphate. N-Acetyl-L-glutamate 5-semialdehyde + Orthophosphate + NADP+ <=> N-Acetyl-L-glutamate 5-phosphate + NADPH + H+ (R03443, EC 1.2.1.38). Catalysed by N-acetyl-gamma-glutamyl-phosphate reductase: argC (YSU_07795).
sn-Glycerol 3-phosphate <=> Glycerone phosphate. sn-Glycerol 3-phosphate + NAD+ <=> Glycerone phosphate + NADH + H+ (R00842, EC 1.1.1.94). Catalysed by glycerol-3-phosphate dehydrogenase (NAD(P)+): YSU_03040.
sn-Glycerol 3-phosphate <=> Glycerone phosphate. sn-Glycerol 3-phosphate + NADP+ <=> Glycerone phosphate + NADPH + H+ (R00844, EC 1.1.1.94). Catalysed by glycerol-3-phosphate dehydrogenase (NAD(P)+): YSU_03040.
sn-Glycerol 3-phosphate <=> 1-Acyl-sn-glycerol 3-phosphate. Acyl phosphate + sn-Glycerol 3-phosphate <=> 1-Acyl-sn-glycerol 3-phosphate + Orthophosphate (R12241, EC 2.3.1.275). Catalysed by acyl phosphate:glycerol-3-phosphate acyltransferase: YSU_07095.
D-Ribulose 5-phosphate <=> D-Xylulose 5-phosphate (R01529, EC 5.1.3.1). Catalysed by ribulose-phosphate 3-epimerase: YSU_06620.
2-Polyprenyl-6-methoxy-1,4-benzoquinone <=> 2-Polyprenyl-3-methyl-6-methoxy-1,4-benzoquinone. 2-Polyprenyl-6-methoxy-1,4-benzoquinone + S-Adenosyl-L-methionine <=> 2-Polyprenyl-3-methyl-6-methoxy-1,4-benzoquinone + S-Adenosyl-L-homocysteine (R08774). Catalysed by demethylmenaquinone methyltransferase / 2-methoxy-6-polyprenyl-1,4-benzoquinol methylase: YSU_07270.
D-Fructose 1,6-bisphosphate <=> Glycerone phosphate + D-Glyceraldehyde 3-phosphate (R01068, EC 4.1.2.13). Catalysed by fructose-bisphosphate aldolase, class II: YSU_02610.
D-Glyceraldehyde 3-phosphate <=> Glycerone phosphate (R01015, EC 5.3.1.1). Catalysed by triosephosphate isomerase (TIM): YSU_01900.
D-Glyceraldehyde 3-phosphate <=> 3-Phospho-D-glyceroyl phosphate. D-Glyceraldehyde 3-phosphate + Orthophosphate + NAD+ <=> 3-Phospho-D-glyceroyl phosphate + NADH + H+ (R01061, EC 1.2.1.12). Catalysed by glyceraldehyde 3-phosphate dehydrogenase (phosphorylating): YSU_01890.
D-Glyceraldehyde 3-phosphate + D-Fructose 6-phosphate <=> D-Erythrose 4-phosphate + D-Xylulose 5-phosphate. D-Fructose 6-phosphate + D-Glyceraldehyde 3-phosphate <=> D-Erythrose 4-phosphate + D-Xylulose 5-phosphate (R01067, EC 2.2.1.1). Catalysed by transketolase: YSU_00560.
D-Glyceraldehyde 3-phosphate + Sedoheptulose 7-phosphate <=> D-Xylulose 5-phosphate + D-Ribose 5-phosphate. Sedoheptulose 7-phosphate + D-Glyceraldehyde 3-phosphate <=> D-Ribose 5-phosphate + D-Xylulose 5-phosphate (R01641, EC 2.2.1.1). Catalysed by transketolase: YSU_00560.
D-Ribose 5-phosphate <=> 5-Phospho-alpha-D-ribose 1-diphosphate. ATP + D-Ribose 5-phosphate <=> AMP + 5-Phospho-alpha-D-ribose 1-diphosphate (R01049, EC 2.7.6.1). Catalysed by ribose-phosphate pyrophosphokinase: YSU_04280.
D-Ribose 5-phosphate <=> D-Ribulose 5-phosphate (R01056, EC 5.3.1.6). Catalysed by ribose 5-phosphate isomerase B: YSU_04245.
D-Glyceraldehyde 3-phosphate + Sedoheptulose 7-phosphate <=> D-Erythrose 4-phosphate + D-Fructose 6-phosphate. Sedoheptulose 7-phosphate + D-Glyceraldehyde 3-phosphate <=> D-Erythrose 4-phosphate + D-Fructose 6-phosphate (R08575, EC 2.2.1.2). Catalysed by transaldolase: YSU_07500.
D-Fructose 6-phosphate <=> D-Fructose 1,6-bisphosphate. D-Fructose 1,6-bisphosphate + H2O <=> D-Fructose 6-phosphate + Orthophosphate (R00762, EC 3.1.3.11). Catalysed by fructose-1,6-bisphosphatase I: YSU_04850.
Indole <=> L-Tryptophan. L-Serine + Indole <=> L-Tryptophan + H2O (R00674, EC 4.2.1.20). Catalysed by tryptophan synthase alpha chain: YSU_07135; tryptophan synthase beta chain: YSU_07140.
L-Arginine <=> Agmatine. L-Arginine <=> Agmatine + CO2 (R00566, EC 4.1.1.19). Catalysed by arginine decarboxylase: YSU_05240.
Agmatine <=> N-Carbamoylputrescine. Agmatine + H2O <=> N-Carbamoylputrescine + Ammonia (R01416, EC 3.5.3.12). Catalysed by agmatine deiminase: YSU_04640.
Agmatine <=> N1-[(S)-3-amino-3-carboxypropyl]agmatine. N1-[(S)-3-amino-3-carboxypropyl]agmatine + NADP+ + H2O <=> Agmatine + L-Aspartate 4-semialdehyde + NADPH + H+ (R13291, EC 1.5.1.55). Catalysed by carboxyaminopropylagmatine dehydrogenase: YSU_08025.
N1-[(S)-3-amino-3-carboxypropyl]agmatine <=> N1-(3-Aminopropyl)agmatine. N1-[(S)-3-amino-3-carboxypropyl]agmatine <=> N1-(3-Aminopropyl)agmatine + CO2 (R13284, EC 4.1.1.127). Catalysed by carboxyaminopropylagmatine decarboxylase: YSU_01330.
Prephenate <=> 3-(4-Hydroxyphenyl)pyruvate. Prephenate + NAD+ <=> 3-(4-Hydroxyphenyl)pyruvate + CO2 + NADH + H+ (R01728, EC 1.3.1.12). Catalysed by prephenate dehydrogenase: YSU_08245.
Isocitrate <=> Oxalosuccinate. Isocitrate + NADP+ <=> Oxalosuccinate + NADPH + H+ (R01899, EC 1.1.1.42). Catalysed by isocitrate dehydrogenase: YSU_06210.
Oxalosuccinate <=> 2-Oxoglutarate. Oxalosuccinate <=> 2-Oxoglutarate + CO2 (R00268, EC 1.1.1.42). Catalysed by isocitrate dehydrogenase: YSU_06210.
(S)-Malate <=> Oxaloacetate. (S)-Malate + Quinone <=> Oxaloacetate + Hydroquinone (R00361, EC 1.1.5.4). Catalysed by malate dehydrogenase (quinone): YSU_06920.
(S)-Malate <=> Fumarate. (S)-Malate <=> Fumarate + H2O (R01082, EC 4.2.1.2). Catalysed by fumarate hydratase, class II: fumC (YSU_02065).
D-Glucose 1-phosphate <=> alpha-D-Glucose 6-phosphate (R00959, EC 5.4.2.2). Catalysed by phosphomannomutase / phosphoglucomutase: YSU_01865.
alpha-D-Glucose 6-phosphate <=> beta-D-Glucose 6-phosphate (R02739, EC 5.3.1.9). Catalysed by glucose-6-phosphate isomerase: YSU_01250.
alpha-D-Glucose 6-phosphate <=> beta-D-Fructose 6-phosphate (R02740, EC 5.3.1.9). Catalysed by glucose-6-phosphate isomerase: YSU_01250.
alpha-D-Glucose 6-phosphate <=> D-Fructose 6-phosphate (R13199, EC 5.3.1.9). Catalysed by glucose-6-phosphate isomerase: YSU_01250.
D-Glucose 1-phosphate <=> D-Glucose 6-phosphate (R08639, EC 5.4.2.2). Catalysed by phosphomannomutase / phosphoglucomutase: YSU_01865.
D-Glucose 6-phosphate <=> D-Fructose 6-phosphate (R00771, EC 5.3.1.9). Catalysed by glucose-6-phosphate isomerase: YSU_01250.
1D-myo-Inositol 3-phosphate <=> myo-Inositol. 1D-myo-Inositol 3-phosphate + H2O <=> myo-Inositol + Orthophosphate (R01187, EC 3.1.3.25). Catalysed by myo-inositol-1(or 4)-monophosphatase: YSU_08255.
L-Homoserine <=> O-Succinyl-L-homoserine. Succinyl-CoA + L-Homoserine <=> CoA + O-Succinyl-L-homoserine (R01777, EC 2.3.1.46). Catalysed by homoserine O-succinyltransferase/O-acetyltransferase: YSU_08760.
Succinate <=> Succinyl-CoA. ATP + Succinate + CoA <=> ADP + Orthophosphate + Succinyl-CoA (R00405, EC 6.2.1.5). Catalysed by succinyl-CoA synthetase alpha subunit: YSU_06195; succinyl-CoA synthetase beta subunit: sucC (YSU_06200).
Succinate <=> Fumarate. Quinone + Succinate <=> Hydroquinone + Fumarate (R02164, EC 1.3.5.1). Catalysed by succinate dehydrogenase flavoprotein subunit: YSU_06840; succinate dehydrogenase iron-sulfur subunit: frdB (YSU_06835); succinate dehydrogenase subunit C: YSU_06845.
L-Threonine <=> 2-Oxobutanoate. L-Threonine <=> 2-Oxobutanoate + Ammonia (R00996, EC 4.3.1.19). Catalysed by threonine dehydratase: YSU_04905.
Fe-coproporphyrin III <=> Coproporphyrin III. Fe-coproporphyrin III + 2 H+ <=> Coproporphyrin III + Fe2+ (R11329, EC 4.99.1.9). Catalysed by protoporphyrin/coproporphyrin ferrochelatase: YSU_06340.
Aminofructose 6-phosphate <=> Iminoerythrose 4-phosphate. Aminofructose 6-phosphate + D-Ribose 5-phosphate <=> Iminoerythrose 4-phosphate + Sedoheptulose 7-phosphate (R06590, EC 2.2.1.1). Catalysed by transketolase: YSU_00560.
AMP <=> ADP. ATP + AMP <=> 2 ADP (R00127, EC 2.7.4.3). Catalysed by adenylate kinase: YSU_05760.
IMP <=> 1-(5'-Phosphoribosyl)-5-formamido-4-imidazolecarboxamide. IMP + H2O <=> 1-(5'-Phosphoribosyl)-5-formamido-4-imidazolecarboxamide (R01127, EC 3.5.4.10). Catalysed by phosphoribosylaminoimidazolecarboxamide formyltransferase / IMP cyclohydrolase: YSU_04655.
IMP <=> Xanthosine 5'-phosphate. IMP + NAD+ + H2O <=> Xanthosine 5'-phosphate + NADH + H+ (R01130, EC 1.1.1.205). Catalysed by IMP dehydrogenase: YSU_03735.
Xanthosine 5'-phosphate <=> Xanthine. Xanthosine 5'-phosphate + Diphosphate <=> Xanthine + 5-Phospho-alpha-D-ribose 1-diphosphate (R02142, EC 2.4.2.22). Catalysed by xanthine phosphoribosyltransferase: YSU_02040.
Xanthosine 5'-phosphate <=> Xanthosine. Xanthosine 5'-phosphate + H2O <=> Xanthosine + Orthophosphate (R02719, EC 3.1.3.5). Catalysed by 5'/3'-nucleotidase: YSU_07425.
L-Asparagine <=> L-Aspartate. L-Asparagine + H2O <=> L-Aspartate + Ammonia (R00485, EC 3.5.1.1). Catalysed by L-asparaginase: ansB (YSU_00155).
Sulfate <=> Adenylyl sulfate. ATP + Sulfate <=> Diphosphate + Adenylyl sulfate (R00529, EC 2.7.7.4). Catalysed by sulfate adenylyltransferase subunit 1: cysN (YSU_01735); sulfate adenylyltransferase subunit 2: YSU_01730; sulfate adenylyltransferase: YSU_00810.
(S)-Lactate <=> Pyruvate. (S)-Lactate + NAD+ <=> Pyruvate + NADH + H+ (R00703, EC 1.1.1.27). Catalysed by L-lactate dehydrogenase: YSU_03175.
Ethanol <=> Acetaldehyde. Ethanol + NADP+ <=> Acetaldehyde + NADPH + H+ (R00746, EC 1.1.1.2). Catalysed by alcohol dehydrogenase (NADP+): YSU_01175.
5-Phosphoribosylamine <=> 5-Phospho-alpha-D-ribose 1-diphosphate. 5-Phosphoribosylamine + Diphosphate + L-Glutamate <=> L-Glutamine + 5-Phospho-alpha-D-ribose 1-diphosphate + H2O (R01072, EC 2.4.2.14). Catalysed by amidophosphoribosyltransferase: YSU_07860.
L-Leucine <=> 4-Methyl-2-oxopentanoate. L-Leucine + 2-Oxoglutarate <=> 4-Methyl-2-oxopentanoate + L-Glutamate (R01090, EC 2.6.1.42). Catalysed by branched-chain amino acid aminotransferase: YSU_07605.
Apo-[acyl-carrier protein] <=> Acyl-carrier protein. CoA + Apo-[acyl-carrier protein] <=> Adenosine 3',5'-bisphosphate + Acyl-carrier protein (R01625, EC 2.7.8.7). Catalysed by holo-[acyl-carrier protein] synthase: YSU_01855.
N-Acetylornithine <=> N-Acetyl-L-glutamate 5-semialdehyde. N-Acetylornithine + 2-Oxoglutarate <=> N-Acetyl-L-glutamate 5-semialdehyde + L-Glutamate (R02283, EC 2.6.1.11). Catalysed by acetylornithine/N-succinyldiaminopimelate aminotransferase: YSU_07780.
5-Phosphoribosylamine <=> 5'-Phosphoribosylglycinamide. ATP + 5-Phosphoribosylamine + Glycine <=> ADP + Orthophosphate + 5'-Phosphoribosylglycinamide (R04144, EC 6.3.4.13). Catalysed by phosphoribosylamine---glycine ligase: YSU_02675.
5'-Phosphoribosylglycinamide <=> 5'-Phosphoribosyl-N-formylglycinamide. 10-Formyltetrahydrofolate + 5'-Phosphoribosylglycinamide <=> Tetrahydrofolate + 5'-Phosphoribosyl-N-formylglycinamide (R04325, EC 2.1.2.2). Catalysed by phosphoribosylglycinamide formyltransferase 1: YSU_07930.
5'-Phosphoribosyl-N-formylglycinamide <=> 2-(Formamido)-N1-(5'-phosphoribosyl)acetamidine. ATP + 5'-Phosphoribosyl-N-formylglycinamide + L-Glutamine + H2O <=> ADP + Orthophosphate + 2-(Formamido)-N1-(5'-phosphoribosyl)acetamidine + L-Glutamate (R04463, EC 6.3.5.3). Catalysed by phosphoribosylformylglycinamidine synthase subunit PurS: YSU_06285; phosphoribosylformylglycinamidine synthase subunit PurQ / glutaminase: YSU_06280; phosphoribosylformylglycinamidine synthase subunit PurL: YSU_04665.
2-(Formamido)-N1-(5'-phosphoribosyl)acetamidine <=> Aminoimidazole ribotide. ATP + 2-(Formamido)-N1-(5'-phosphoribosyl)acetamidine <=> ADP + Orthophosphate + Aminoimidazole ribotide (R04208, EC 6.3.3.1). Catalysed by phosphoribosylformylglycinamidine cyclo-ligase: YSU_01285.
5-Carboxyamino-1-(5-phospho-D-ribosyl)imidazole <=> 1-(5-Phospho-D-ribosyl)-5-amino-4-imidazolecarboxylate (R07405, EC 5.4.99.18). Catalysed by 5-(carboxyamino)imidazole ribonucleotide mutase: YSU_05490.
1-(5-Phospho-D-ribosyl)-5-amino-4-imidazolecarboxylate <=> 1-(5'-Phosphoribosyl)-5-amino-4-(N-succinocarboxamide)-imidazole. ATP + 1-(5-Phospho-D-ribosyl)-5-amino-4-imidazolecarboxylate + L-Aspartate <=> ADP + Orthophosphate + 1-(5'-Phosphoribosyl)-5-amino-4-(N-succinocarboxamide)-imidazole (R04591, EC 6.3.2.6). Catalysed by phosphoribosylaminoimidazole-succinocarboxamide synthase: YSU_06290.
1-(5'-Phosphoribosyl)-5-amino-4-(N-succinocarboxamide)-imidazole <=> 1-(5'-Phosphoribosyl)-5-amino-4-imidazolecarboxamide. 1-(5'-Phosphoribosyl)-5-amino-4-(N-succinocarboxamide)-imidazole <=> Fumarate + 1-(5'-Phosphoribosyl)-5-amino-4-imidazolecarboxamide (R04559, EC 4.3.2.2). Catalysed by adenylosuccinate lyase: YSU_00125.
1-(5'-Phosphoribosyl)-5-amino-4-imidazolecarboxamide <=> 1-(5'-Phosphoribosyl)-5-formamido-4-imidazolecarboxamide. 10-Formyltetrahydrofolate + 1-(5'-Phosphoribosyl)-5-amino-4-imidazolecarboxamide <=> Tetrahydrofolate + 1-(5'-Phosphoribosyl)-5-formamido-4-imidazolecarboxamide (R04560, EC 2.1.2.3). Catalysed by phosphoribosylaminoimidazolecarboxamide formyltransferase / IMP cyclohydrolase: YSU_04655.
2-Octaprenyl-6-methoxy-1,4-benzoquinone <=> 2-Octaprenyl-3-methyl-6-methoxy-1,4-benzoquinone. 2-Octaprenyl-6-methoxy-1,4-benzoquinone + S-Adenosyl-L-methionine <=> 2-Octaprenyl-3-methyl-6-methoxy-1,4-benzoquinone + S-Adenosyl-L-homocysteine (R04990). Catalysed by demethylmenaquinone methyltransferase / 2-methoxy-6-polyprenyl-1,4-benzoquinol methylase: YSU_07270.
UDP-glucose <=> D-Glucose 1-phosphate. UTP + D-Glucose 1-phosphate <=> Diphosphate + UDP-glucose (R00289, EC 2.7.7.9). Catalysed by UTP--glucose-1-phosphate uridylyltransferase: YSU_01245.

## Other genes on the map
YSU_07235: phosphate acyltransferase [K03621; EC 2.3.1.274]
YSU_04630: apolipoprotein acyltransferase [K12251; EC 3.5.1.53]

## Modules complete in this genome
Valine/isoleucine biosynthesis, pyruvate => valine / 2-oxobutanoate => isoleucine (M00019)
Cysteine biosynthesis, serine => cysteine (M00021)
Shikimate pathway, phosphoenolpyruvate + erythrose-4P => chorismate (M00022)
Tryptophan biosynthesis, chorismate => tryptophan (M00023)
Histidine biosynthesis, PRPP => histidine (M00026)
Threonine biosynthesis, aspartate => homoserine => threonine (M00018)
Heme biosynthesis, plants and bacteria, glutamate => heme (M00121)
Leucine biosynthesis, 2-oxoisovalerate => 2-oxoisocaproate (M00432)
